Mycobacterium_SEED_model (GalanVE/MeIA_2025_Bioinformatica), a genome-scale metabolic model of an organism or community that the file does not name: subsystems with one or two reactions
The model file names no subsystems; reactions are grouped by the subsystem or pathway that their identifiers have in BiGG, VMH, KEGG or MetaCyc, so a group may be only a fragment of its pathway.

C5-Branched dibasic acid metabolism
1. Succinyl-CoA:citramalate CoA-transferase (rxn01734_c0), EC 2.8.3.20, 2.8.3.7
   H+ + Succinyl-CoA + Itaconate ⇌ Succinate + Itaconyl-CoA  (cytosol_0)
   Genes: fig|6666666.1447716.peg.4941
2. Succinyl-CoA:citramalate CoA-transferase (rxn02258_c0), EC 2.8.3.7
   H+ + Succinyl-CoA + S-Citramalate ⇌ Succinate + L-Citramalyl-CoA  (cytosol_0)
   Genes: fig|6666666.1447716.peg.4941

Sphingolipid metabolism
1. beta-D-Galactosyl-1,4-beta-D-glucosylceramide galactohydrolase (rxn11567_c0), EC 3.2.1.23
   H2O + LacCer ⇌ Galactose + Glucocerebroside  (cytosol_0)
   Genes: fig|6666666.1447716.peg.3247
2. beta-D-Galactosyl-1,4-beta-D-glucosylceramide galactohydrolase (rxn02409_c0), EC 3.2.1.23
   H2O + LacCer ⇌ beta D-Galactose + Glucocerebroside  (cytosol_0)
   Genes: fig|6666666.1447716.peg.3247

Biosynthesis of siderophore group nonribosomal peptides
1. Isochorismate pyruvate-hydrolase (rxn02177_c0), EC 3.3.2.1
   H2O + Isochorismate → Pyruvate + 2,3-Dihydroxy-2,3-dihydrobenzoate  (cytosol_0)
   Genes: fig|6666666.1447716.peg.3493

Caprolactam degradation
1. cyclohexane 1 2 dione acylhydrolase decyclizing (rxn03456_c0), EC 3.7.1.11
   H+ + 6-Oxohexanoate ⇌ H2O + Cyclohexan-1,2-dione  (cytosol_0)
   Genes: fig|6666666.1447716.peg.2055 or fig|6666666.1447716.peg.903
2. Cyclohexylamine:oxygen oxidoreductase (deaminating) (rxn01600_c0), EC 1.4.3.12
   H2O + O2 + Cyclohexanamine ⇌ NH3 + H2O2 + Cyclohexanone  (cytosol_0)
   Genes: fig|6666666.1447716.peg.2717

superpathway of purines degradation in plants
1. Guanosine aminohydrolase (rxn01547_c0), EC 3.5.4.15
   H2O + H+ + Guanosine ⇌ NH3 + Xanthosine  (cytosol_0)
   Genes: fig|6666666.1447716.peg.2707

(aminomethyl)phosphonate degradation
1. diphosphate phosphohydrolase (rxn00001_c0), EC 3.6.1.1
   H2O + PPi → 2 Phosphate + H+  (cytosol_0)
   Genes: fig|6666666.1447716.peg.528

kievitone detoxification
1. Kievitone-hydrate hydro-lyase (rxn02586_c0), EC 4.2.1.95
   Kievitone hydrate ⇌ H2O + Kievitone  (cytosol_0)
   Genes: fig|6666666.1447716.peg.2775

Phosphonate and phosphinate metabolism
1. CTP:ethanolamine-phosphate cytidylyltransferase (rxn02961_c0), EC 2.7.7.14
   CTP + Ciliatine ⇌ PPi + H+ + CMPciliatine  (cytosol_0)
   Genes: fig|6666666.1447716.peg.1641
2. rxn02962 (rxn02962_c0), EC 4.99.1.-
   H2O2 + Ciliatine ⇌ Phosphate + H+ + Aminoethanol  (cytosol_0)
   Genes: fig|6666666.1447716.peg.1680

pyruvate fermentation to opines
1. N D 1 carboxyethyl beta alanine NAD plus oxidoreductase beta alanine forming (rxn00655_c0), EC 1.5.1.26
   H2O + NAD + beta-Alanopine ⇌ NADH + Pyruvate + H+ + beta-Alanine  (cytosol_0)
   Genes: fig|6666666.1447716.peg.3142

2-O-alpha-mannosyl-D-glycerate degradation
1. 2 O 6 phospho alpha D mannosyl D glycerate 6 phosphomannohydrolase (rxn08884_c0), EC 3.2.1.170
   H2O + 2(alpha-D-Mannosyl-6-phosphate)-D-glycerate ⇌ H+ + Glycerate + D-mannose-6-phosphate  (cytosol_0)
   Genes: fig|6666666.1447716.peg.4997

Carbon fixation pathways in prokaryotes
1. 3S citryl CoA oxaloacetate lyase acetyl CoA forming (rxn00259_c0), EC 4.1.3.34
   (3S)-Citryl-CoA ⇌ Acetyl-CoA + Oxaloacetate + H+  (cytosol_0)
   Genes: fig|6666666.1447716.peg.742
2. Succinate:(acceptor) oxidoreductase (rxn00288_c0), EC 1.3.99.1
   Fumarate + FADH2 → FAD + Succinate + H+  (cytosol_0)
   Genes: fig|6666666.1447716.peg.3737 or fig|6666666.1447716.peg.3738 or ((fig|6666666.1447716.peg.3740 or fig|6666666.1447716.peg.4495) and unknown gene and (fig|6666666.1447716.peg.3739 or fig|6666666.1447716.peg.4494))

Flavonoid biosynthesis
1. malonyl-CoA:4-coumaroyl-CoA malonyltransferase (cyclizing, reducing) (rxn07219_c0), EC 1.3.1.-, 2.3.1.170, 2.3.1.74
   NADPH + 4 H+ + 3 Malonyl-CoA + 4-Coumaroyl-CoA ⇌ H2O + NADP + 4 CoA + 3 CO2 + Isoliquiritigenin  (cytosol_0)
   Genes: fig|6666666.1447716.peg.917

Steroid degradation
1. Cholesterol:oxygen oxidoreductase (rxn01064_c0), EC 1.1.3.6
   O2 + Cholesterol ⇌ H2O2 + Cholestenone  (cytosol_0)
   Genes: fig|6666666.1447716.peg.3783 or fig|6666666.1447716.peg.1251

Steroid biosynthesis
1. rxn07312 (rxn07312_c0), EC 2.1.1.41
   S-Adenosyl-L-methionine + Cycloartenol ⇌ S-Adenosyl-homocysteine + H+ + 24-Methylenecycloartanol  (cytosol_0)
   Genes: fig|6666666.1447716.peg.3143
2. S-Adenosyl-L-methionine:zymosterol C-methyltransferase (rxn03063_c0), EC 2.1.1.41
   S-Adenosyl-L-methionine + Zymosterol ⇌ S-Adenosyl-homocysteine + H+ + Fecosterol  (cytosol_0)
   Genes: fig|6666666.1447716.peg.3143

Cyanoamino acid metabolism
1. (5-Glutamyl)-peptide:amino-acid 5-glutamyltransferase (rxn02791_c0), EC 2.3.2.2
   L-Glutamate + L-3-Cyanoalanine ⇌ H2O + gamma-Glutamyl-beta-cyanoalanine  (cytosol_0)
   Genes: fig|6666666.1447716.peg.2834
2. (Z)-phenylacetaldehyde-oxime hydro-lyase (rxn07454_c0), EC 4.99.1.7
   (Z)-Phenylacetaldehyde oxime ⇌ H2O + Benzyl cyanide  (cytosol_0)
   Genes: fig|6666666.1447716.peg.3803

Monoterpenoid biosynthesis
1. limonene NADPH oxygen oxidoreductase 6 hydroxylating (rxn04135_c0), EC 1.14.13.80, 1.14.14.53
   NADPH + O2 + H+ + (+)-Limonene ⇌ H2O + NADP + (+)-trans-Carveol  (cytosol_0)
   Genes: fig|6666666.1447716.peg.2238
2. (-)-menthone,NADPH:oxygen oxidoreductase (rxn13988_c0), EC 1.14.13.105
   NADPH + O2 + H+ + l-Menthone ⇌ H2O + NADP + Mentholactone  (cytosol_0)
   Genes: fig|6666666.1447716.peg.537

fructan biosynthesis
1. sucrose sucrose 1 beta D fructosyltransferase (rxn00012_c0), EC 2.4.1.99
   2 Sucrose ⇌ D-Glucose + 1F-beta-D-Fructosylsucrose  (cytosol_0)
   Genes: fig|6666666.1447716.peg.1491

glycerol degradation I
1. glycerol transport in/out via diffusion reversible (rxn05581_c0)
   Glycerol [cytosol_0] ⇌ Glycerol [extracellular_0]
   Genes: fig|6666666.1447716.peg.384

Xylene degradation
1. 4-hydroxy-2-oxopentanoate aldolase(p-xylene) (rxn03610_c0), EC 4.1.3.-, 4.1.3.39, 4.1.3.43
   Pyruvate + Propanal ⇌ 4-Hydroxy-2-oxohexanoate  (cytosol_0)
   Genes: fig|6666666.1447716.peg.638 or fig|6666666.1447716.peg.4450

citrate lyase activation
1. ATP 3 dephospho CoA 5 triphosphoribosyltransferase (rxn09320_c0), EC 2.4.2.52, 2.7.8.25
   ATP + Dephospho-CoA ⇌ Adenine + 2'-(5''-triphosphoribosyl)-3'-dephospho-CoA  (cytosol_0)
   Genes: fig|6666666.1447716.peg.3726

Clavulanic acid biosynthesis
1. rxn03762 (rxn03762_c0), EC 2.5.1.66
   L-Arginine + Glyceraldehyde3-phosphate ⇌ Phosphate + H+ + L-N2-(2-Carboxyethyl)arginine  (cytosol_0)
   Genes: fig|6666666.1447716.peg.1474

acetyl-CoA fermentation to butanoate II
1. (S)-3-Hydroxybutanoyl-CoA:NADP+ oxidoreductase (rxn03861_c0), EC 1.1.1.157, 1.1.1.36
   NADP + 3-Hydroxybutanoyl-CoA ⇌ NADPH + 2 H+ + Acetoacetyl-CoA  (cytosol_0)
   Genes: fig|6666666.1447716.peg.771 or fig|6666666.1447716.peg.919 or fig|6666666.1447716.peg.4162 or fig|6666666.1447716.peg.4560 or fig|6666666.1447716.peg.770

1,3-propanediol biosynthesis (engineered)
1. D-glucose transport in via proton symport (rxn05573_c0)
   D-Glucose [extracellular_0] + H+ [extracellular_0] ⇌ D-Glucose [cytosol_0] + H+ [cytosol_0]
   Genes: fig|6666666.1447716.peg.2655 or fig|6666666.1447716.peg.703

Arachidonic acid metabolism
1. Glutathione: 15-HPETE oxidoreductase (rxn04841_c0), EC 1.11.1.9
   2 GSH + 15(S)-HPETE ⇌ H2O + Oxidized glutathione + 15(S)-HETE  (cytosol_0)
   Genes: fig|6666666.1447716.peg.704
2. Glutathione: 5-HPETE oxidoreductase (rxn04840_c0), EC 1.11.1.9
   2 GSH + 5(S)-HPETE ⇌ H2O + Oxidized glutathione + 5-HETE  (cytosol_0)
   Genes: fig|6666666.1447716.peg.704

rutin degradation
1. quercetin:oxygen 2,3-oxidoreductase (decyclizing) (rxn01555_c0), EC 1.13.11.24
   O2 + H+ + Quercetin ⇌ CO + 2-Protocatechoylphloroglucinolcarboxylate  (cytosol_0)
   Genes: fig|6666666.1447716.peg.655

succinoglycan biosynthesis
1. UDP galactose:undecaprenyl-phosphate galactose phosphotransferase (rxn01119_c0), EC 2.7.8.6
   UDP-galactose + Undecaprenylphosphate ⇌ UMP + alpha-D-Galactosyl-diphosphoundecaprenol  (cytosol_0)
   Genes: fig|6666666.1447716.peg.1032

Indole alkaloid biosynthesis
1. S Adenosyl L methionine 16 methoxy 2 3 dihydro 3 hydroxytabersonine N methyltransferase (rxn02819_c0), EC 2.1.1.99
   S-Adenosyl-L-methionine + 16-Methoxy-2,3-dihydro-3-hydroxytabersonine ⇌ S-Adenosyl-homocysteine + H+ + Deacetoxyvindoline  (cytosol_0)
   Genes: fig|6666666.1447716.peg.1950
2. 17-O-acetylnorajmaline O-acetylhydrolase (rxn04110_c0), EC 3.1.1.80
   H2O + 17-O-Acetylnorajmaline ⇌ Acetate + H+ + Norajmaline  (cytosol_0)
   Genes: fig|6666666.1447716.peg.2194

D-Arginine and D-ornithine metabolism
1. ornithine racemase (rxn00472_c0), EC 5.1.1.10, 5.1.1.12, 5.1.1.9
   Ornithine ⇌ D-Ornithine  (cytosol_0)
   Genes: fig|6666666.1447716.peg.866
2. arginine racemase (rxn00406_c0), EC 5.1.1.9
   L-Arginine ⇌ D-Arginine  (cytosol_0)
   Genes: fig|6666666.1447716.peg.866

superoxide radicals degradation
1. Superoxide:superoxide oxidoreductase (rxn00206_c0), EC 1.15.1.1
   2 H+ + 2 O2- → O2 + H2O2  (cytosol_0)
   Genes: fig|6666666.1447716.peg.4256

superpathway of chorismate metabolism
1. GTP 7,8-8,9-dihydrolase (rxn00299_c0), EC 3.5.4.16
   H2O + GTP → Formate + H+ + 7,8-Dihydroneopterin 3'-triphosphate  (cytosol_0)
   Genes: fig|6666666.1447716.peg.544
2. 1,4-dihydroxy-2-naphthoate octaprenyltransferase (rxn08333_c0), EC 2.5.1.74
   Farnesylfarnesylgeraniol + 1-4-Dihydroxy-2-naphthoate → PPi + CO2 + 2-Demethylmenaquinol 8  (cytosol_0)
   Genes: unknown gene

TCA cycle VII (acetate-producers)
1. FAD dependent malate dehydrogenase (rxn08900_c0), EC 1.1.5.4, 1.1.99.16
   L-Malate + Ubiquinone-8 → Oxaloacetate + Ubiquinol-8  (cytosol_0)
   Genes: fig|6666666.1447716.peg.3214 or fig|6666666.1447716.peg.2726

Butanoate metabolism
1. Acetoin racemase (rxn02115_c0), EC 5.1.2.4
   ACTN ⇌ (S)-Acetoin  (cytosol_0)
   Genes: fig|6666666.1447716.peg.2855
2. Acetoacetate:CoA ligase (AMP-forming) (rxn00988_c0), EC 6.2.1.16
   ATP + CoA + Acetoacetate → PPi + AMP + H+ + Acetoacetyl-CoA  (cytosol_0)
   Genes: (fig|6666666.1447716.peg.1362 or fig|6666666.1447716.peg.4451) or ((fig|6666666.1447716.peg.1362 or fig|6666666.1447716.peg.4232 or fig|6666666.1447716.peg.2617 or fig|6666666.1447716.peg.2651 or fig|6666666.1447716.peg.1361 or fig|6666666.1447716.peg.1898 or fig|6666666.1447716.peg.2013 or fig|6666666.1447716.peg.2100 or fig|6666666.1447716.peg.2358 or fig|6666666.1447716.peg.1715 or fig|6666666.1447716.peg.4632 or fig|6666666.1447716.peg.3497 or fig|6666666.1447716.peg.4235 or fig|6666666.1447716.peg.4699 or fig|6666666.1447716.peg.4452 or fig|6666666.1447716.peg.4437 or fig|6666666.1447716.peg.2580 or fig|6666666.1447716.peg.4415 or fig|6666666.1447716.peg.3554 or fig|6666666.1447716.peg.3656) and unknown gene)

sophoraflavanone G biosynthesis
1. dimethylallyl-diphosphate:leachianone-G 2''-dimethylallyltransferase (rxn14090_c0), EC 2.5.1.71
   DMAPP + Leachianone G ⇌ PPi + H+ + Sophoraflavanone G  (cytosol_0)
   Genes: fig|6666666.1447716.peg.3097
2. dimethylallyl-diphosphate:naringenin 8-dimethylallyltransferase (rxn14264_c0), EC 2.5.1.70
   DMAPP + Naringenin ⇌ PPi + H+ + Flavaprenin  (cytosol_0)
   Genes: fig|6666666.1447716.peg.4025

glycerol degradation V
1. Phosphoenolpyruvate:glycerone phosphotransferase (rxn00745_c0), EC 2.7.1.121
   Phosphoenolpyruvate + Glycerone ⇌ Pyruvate + Glycerone-phosphate  (cytosol_0)
   Genes: fig|6666666.1447716.peg.200

heterolactic fermentation
1. rxn11040 (rxn11040_c0), EC 1.1.1.343, 1.1.1.44
   NAD + 6-Phospho-D-gluconate ⇌ NADH + CO2 + D-Ribulose5-phosphate  (cytosol_0)
   Genes: fig|6666666.1447716.peg.5 or fig|6666666.1447716.peg.2455

superpathway of phospholipid biosynthesis II (plants)
1. CTP:N-methylethanolamine-phosphate cytidylyltransferase (rxn02421_c0), EC 2.7.7.57
   CTP + N-Methylethanolamine phosphate ⇌ PPi + CDP-N-methylethanolamine  (cytosol_0)
   Genes: fig|6666666.1447716.peg.579

ATP biosynthesis
1. F1 ATPase (rxn10042_c0), EC 3.6.3.14, 7.1.2.2
   ADP [cytosol_0] + Phosphate [cytosol_0] + 4 H+ [extracellular_0] ⇌ H2O [cytosol_0] + ATP [cytosol_0] + 3 H+ [cytosol_0]
   Genes: fig|6666666.1447716.peg.1469 and fig|6666666.1447716.peg.1470 and unknown genes and fig|6666666.1447716.peg.1471 and fig|6666666.1447716.peg.1468 and unknown genes

Isoflavonoid biosynthesis
1. 2'-hydroxy-2,3-dihydrodaidzein:NADP+ 2-oxidoreductase (rxn02784_c0), EC 1.3.1.51
   NADP + 2'-Hydroxydihydrodaidzein ⇌ NADPH + H+ + 2'-Hydroxydaidzein  (cytosol_0)
   Genes: fig|6666666.1447716.peg.2235

adenosylcobalamin biosynthesis II (aerobic)
1. S-adenosyl-L-methionine:uroporphyrinogen-III C-methyltransferase (rxn05005_c0), EC 2.1.1.107
   S-Adenosyl-L-methionine + UroporphyrinogenIII ⇌ S-Adenosyl-homocysteine + H+ + Precorrin 1  (cytosol_0)
   Genes: fig|6666666.1447716.peg.3197 or fig|6666666.1447716.peg.4058
2. S-adenosyl-L-methionine:precorrin-1 C-methyltransferase (rxn05006_c0), EC 2.1.1.107
   S-Adenosyl-L-methionine + Precorrin 1 ⇌ S-Adenosyl-homocysteine + Precorrin 2  (cytosol_0)
   Genes: fig|6666666.1447716.peg.3197 or fig|6666666.1447716.peg.4058

D-Alanine metabolism
1. alanine racemase (rxn00283_c0), EC 5.1.1.1
   L-Alanine ⇌ D-Alanine  (cytosol_0)
   Genes: fig|6666666.1447716.peg.3803
2. D-AlanineD-Alanine ligase (ADP-forming) (rxn00851_c0), EC 6.3.2.4
   ATP + 2 D-Alanine → H+ + Ala-Ala + ADP + Phosphate  (cytosol_0)
   Genes: unknown gene

aerobic respiration I (cytochrome c)
1. dihydronicotinamide adenine dinucleotide coenzyme Q reductase (rxn08975_c0), EC 1.6.5.2, 1.6.5.3, 1.6.5.9
   NADH + H+ + Ubiquinone-8 → NAD + Ubiquinol-8  (cytosol_0)
   Genes: fig|6666666.1447716.peg.4271 or fig|6666666.1447716.peg.2705 or fig|6666666.1447716.peg.1143 or fig|6666666.1447716.peg.2471
2. fumarate reductase complex ie FRD involved in anaerobic respiration repressed in aerobic respiration (rxn09272_c0), EC 1.3.5.1, 1.3.99.1
   Succinate + Ubiquinone-8 ⇌ Fumarate + Ubiquinol-8  (cytosol_0)
   Genes: (fig|6666666.1447716.peg.4494 or fig|6666666.1447716.peg.3739) or unknown genes and fig|6666666.1447716.peg.3738 and unknown genes and fig|6666666.1447716.peg.3737) or ((fig|6666666.1447716.peg.4495 or fig|6666666.1447716.peg.3740) and (fig|6666666.1447716.peg.4494 or fig|6666666.1447716.peg.3739))

4-hydroxyphenylacetate degradation
1. 5-Oxopent-3-ene-1,2,5-tricarboxylate carboxy-lyase (rxn02884_c0), EC 4.1.1.68
   H+ + 5-Carboxy-2-oxohept-3-enedioate ⇌ CO2 + 2-Oxohept-3-enedioate  (cytosol_0)
   Genes: fig|6666666.1447716.peg.3534 or fig|6666666.1447716.peg.1413

lactose degradation II
1. 3-Ketolactose galactohydrolase (rxn03273_c0), EC 3.2.1.23
   H2O + 3-Ketolactose ⇌ beta-D-Glucose + 3-Keto-beta-D-galactose  (cytosol_0)
   Genes: fig|6666666.1447716.peg.3247

Toluene degradation
1. (3S)-3-Hydroxyacyl-CoA:NAD+ oxidoreductase (rxn03860_c0), EC 1.1.1.35
   NAD + (Hydroxymethylphenyl)succinyl-CoA ⇌ NADH + H+ + Benzoylsuccinyl-CoA  (cytosol_0)
   Genes: fig|6666666.1447716.peg.919 or fig|6666666.1447716.peg.4162 or fig|6666666.1447716.peg.772 or fig|6666666.1447716.peg.770 or fig|6666666.1447716.peg.866

Carotenoid biosynthesis
1. violaxanthin-neoxanthin isomerase (epoxide-opening) (rxn04757_c0), EC 5.3.99.9
   Violaxanthin ⇌ Neoxanthin  (cytosol_0)
   Genes: fig|6666666.1447716.peg.4118 or fig|6666666.1447716.peg.4002
2. violaxanthin neoxanthin isomerase epoxide opening (rxn04760_c0), EC 5.3.99.9
   9'-cis-Neoxanthin ⇌ 9-cis-Violaxanthin  (cytosol_0)
   Genes: fig|6666666.1447716.peg.4002 or fig|6666666.1447716.peg.4118

ophiobolin F biosynthesis
1. geranylgeranyl diphosphate isopentenyl diphosphate transtransferase (rxn05287_c0), EC 2.5.1.81
   Isopentenyldiphosphate + Geranylgeranyl diphosphate → PPi + H+ + pendp  (cytosol_0)
   Genes: fig|6666666.1447716.peg.3994

Biosynthesis of ansamycins
1. sedoheptulose 7 phosphate D glyceraldehyde 3 phosphate glycolaldehydetransferase (rxn04443_c0), EC 2.2.1.1
   ribose-5-phosphate + Aminofructose 6-phosphate ⇌ Sedoheptulose7-phosphate + Iminoerythrose 4-phosphate  (cytosol_0)
   Genes: fig|6666666.1447716.peg.1413

Metabolism of xenobiotics by cytochrome P450
1. Trichloroethanol:NAD+ oxidoreductase (rxn04908_c0), EC 1.1.1.1
   NADH + H+ + Chloral hydrate ⇌ H2O + NAD + Trichloroethanol  (cytosol_0)
   Genes: fig|6666666.1447716.peg.2121 or fig|6666666.1447716.peg.2078 or fig|6666666.1447716.peg.3459 or fig|6666666.1447716.peg.4446 or fig|6666666.1447716.peg.4463 or fig|6666666.1447716.peg.997 or fig|6666666.1447716.peg.4633

Zeatin biosynthesis
1. 2-Isopentenyl-diphosphate:ATP delta2-isopentenyltransferase (rxn07841_c0), EC 2.5.1.-, 2.5.1.112
   ATP + DMAPP ⇌ PPi + H+ + Isopentenyl-ATP  (cytosol_0)
   Genes: fig|6666666.1447716.peg.545
2. 2-Isopentenyl-diphosphate:ADP delta2-isopentenyltransferase (rxn07842_c0), EC 2.5.1.-, 2.5.1.112
   ADP + DMAPP ⇌ PPi + H+ + Isopentenyl-ADP  (cytosol_0)
   Genes: fig|6666666.1447716.peg.545

long-chain fatty acid activation
1. acyl coenzyme A ligase (rxn09449_c0), EC 6.2.1.3
   ATP + CoA + ocdca → PPi + AMP + H+ + strcoa  (cytosol_0)
   Genes: fig|6666666.1447716.peg.4415 or fig|6666666.1447716.peg.3554 or fig|6666666.1447716.peg.3656 or fig|6666666.1447716.peg.2580 or fig|6666666.1447716.peg.4437 or fig|6666666.1447716.peg.4235 or fig|6666666.1447716.peg.4699 or fig|6666666.1447716.peg.4452 or fig|6666666.1447716.peg.3497 or fig|6666666.1447716.peg.1715 or fig|6666666.1447716.peg.4632 or fig|6666666.1447716.peg.1361 or fig|6666666.1447716.peg.1898 or fig|6666666.1447716.peg.2013 or fig|6666666.1447716.peg.2100 or fig|6666666.1447716.peg.2358 or fig|6666666.1447716.peg.2617 or fig|6666666.1447716.peg.4232 or fig|6666666.1447716.peg.2651 or fig|6666666.1447716.peg.1362
2. acyl coenzyme A ligase (rxn05736_c0), EC 6.2.1.3
   ATP + CoA + Myristic acid → PPi + AMP + H+ + Myristoyl-CoA  (cytosol_0)
   Genes: fig|6666666.1447716.peg.1362 or fig|6666666.1447716.peg.4232 or fig|6666666.1447716.peg.2651 or fig|6666666.1447716.peg.2617 or fig|6666666.1447716.peg.1898 or fig|6666666.1447716.peg.2013 or fig|6666666.1447716.peg.2358 or fig|6666666.1447716.peg.2100 or fig|6666666.1447716.peg.1361 or fig|6666666.1447716.peg.4632 or fig|6666666.1447716.peg.1715 or fig|6666666.1447716.peg.3497 or fig|6666666.1447716.peg.4452 or fig|6666666.1447716.peg.4235 or fig|6666666.1447716.peg.4699 or fig|6666666.1447716.peg.4437 or fig|6666666.1447716.peg.2580 or fig|6666666.1447716.peg.3554 or fig|6666666.1447716.peg.3656 or fig|6666666.1447716.peg.4415

L-lysine biosynthesis V
1. rxn04658 (rxn04658_c0), EC 1.2.1.-
   NADPH + H+ + N2-Acetyl-L-aminoadipyl-delta-phosphate → NADP + Phosphate + N2-Acetyl-L-aminoadipate semialdehyde  (cytosol_0)
   Genes: fig|6666666.1447716.peg.346

Synthesis and degradation of ketone bodies
1. S 3 hydroxy 3 methylglutaryl CoA acetoacetate lyase acetyl CoA forming (rxn00991_c0), EC 4.1.3.4
   HMG-CoA ⇌ Acetyl-CoA + Acetoacetate  (cytosol_0)
   Genes: fig|6666666.1447716.peg.4453

L-valine degradation I
1. isobutyryl CoA dehydrogenase (rxn01924_c0), EC 1.3.8.-
   FADH2 + Methacrylyl-CoA → FAD + H+ + Isobutyryl-CoA  (cytosol_0)
   Genes: fig|6666666.1447716.peg.1206

Sesquiterpenoid and triterpenoid biosynthesis
1. 2E 6E farnesyl diphosphate lyase 3E 6E alpha farnesene forming (rxn14294_c0), EC 4.2.3.46
   Farnesyldiphosphate ⇌ PPi + H+ + alpha-Farnesene  (cytosol_0)
   Genes: fig|6666666.1447716.peg.2889

superpathway of cytosolic glycolysis (plants), pyruvate dehydrogenase and TCA cycle
1. 2 Oxoglutarate dehydrogenase complex (rxn08094_c0), EC 1.2.1.M9, 1.2.4.2, 1.8.1.4
   NAD + CoA + 2-Oxoglutarate ⇌ NADH + CO2 + Succinyl-CoA  (cytosol_0)
   Genes: fig|6666666.1447716.peg.1413 or fig|6666666.1447716.peg.1413 or fig|6666666.1447716.peg.140

Drug metabolism - other enzymes
1. 5 fluorouridine monophosphate diphosphate phospho alpha D ribosyl transferase (rxn11759_c0), EC 2.4.2.10
   PRPP + 5-FU ⇌ PPi + 5-Fluorouridine monophosphate  (cytosol_0)
   Genes: fig|6666666.1447716.peg.4957 or fig|6666666.1447716.peg.723
2. 5'-deoxy-5-fluorocytidine aminohydrolase (rxn11749_c0), EC 3.5.4.5
   H2O + H+ + 5'-Deoxy-5-fluorocytidine ⇌ NH3 + Doxifluridine  (cytosol_0)
   Genes: fig|6666666.1447716.peg.3756

Styrene degradation
1. AMID5 (rxn03839_c0), EC 3.5.1.4
   H2O + Acrylamide → NH3 + Acrylate  (cytosol_0)
   Genes: fig|6666666.1447716.peg.2864

sedoheptulose bisphosphate bypass
1. ATP:Sedoheptulose 7-phosphate 1-phosphotransferase (rxn01343_c0), EC 2.7.1.11
   ATP + Sedoheptulose7-phosphate ⇌ ADP + H+ + Sedoheptulose 1,7-bisphosphate  (cytosol_0)
   Genes: fig|6666666.1447716.peg.3392

Glycosphingolipid biosynthesis - ganglio series
1. D Galactosyl N acetyl D galactosaminyl N acetylneuraminyl D galactosyl D glucosylceramide galactohydrolase (rxn11612_c0), EC 3.2.1.23
   H2O + GM1 ⇌ Galactose + GM2  (cytosol_0)
   Genes: fig|6666666.1447716.peg.3247

L-cysteine degradation III
1. 3-mercaptopyruvate:cyanide sulfurtransferase (rxn02230_c0), EC 2.8.1.2
   HCN + Mercaptopyruvate ⇌ Pyruvate + H+ + Thiocyanate  (cytosol_0)
   Genes: fig|6666666.1447716.peg.2729

pentose phosphate pathway (oxidative branch) I
1. D glucose 6 phosphate NADP plus 1 oxidoreductase (rxn00604_c0), EC 1.1.1.363, 1.1.1.49
   NADP + D-glucose-6-phosphate ⇌ NADPH + H+ + 6-phospho-D-glucono-1-5-lactone  (cytosol_0)
   Genes: fig|6666666.1447716.peg.2807

Lipid A-core biosynthesis (E. coli K-12)
1. heptosyltransferase I (LPS core synthesis) (rxn08710_c0), EC 2.4.-.-
   kdo2-lipid a + 3 H+ + ADP-L-glycero-D-manno-heptose → heptosyl-kdo2-lipidA + ADP  (cytosol_0)
   Genes: unknown gene
2. heptosyltransferase II (LPS core synthesis) (rxn08711_c0), EC 2.-.-.-
   heptosyl-kdo2-lipidA + ADP-L-glycero-D-manno-heptose → heptosyl-heptosyl-kdo2-lipidA + ADP  (cytosol_0)
   Genes: unknown gene